Vitamin B12 metabolism in Proteus mirabilis C05028
Subsystem of AGORA2 Proteus mirabilis C05028, a genome-scale metabolic model of Proteus mirabilis C05028, version 2.01. It holds 15 reactions and 11 genes.
Reactions are grouped by the subsystem they have in other AGORA2 strains.

1. adenosylcobinamide-phosphate synthase (ADCPS1), EC 6.3.1.10
   adenosyl-cobyric acid + 1-Aminopropan-2-ol + ATP → Adenosyl cobinamide + ADP + H+ + phosphate  (cytoplasm)
   Genes: 1245027.3.1834.peg

2. Adenosyl cobinamide kinase (GTP) (ADOCBIK2), EC 2.7.1.156
   Adenosyl cobinamide + GTP → Adenosyl cobinamide phosphate + GDP + H+  (cytoplasm)

3. Adenosyl cobinamide phosphate guanyltransferase (ACBIPGT), EC 2.7.1.156
   Adenosyl cobinamide phosphate + GTP + H+ → Adenosine-GDP-cobinamide + Diphosphate  (cytoplasm)

4. Adenosylcobalamin 5-phosphate synthase (ADOCBLS), EC 3.1.3.73
   Adenosine-GDP-cobinamide + N1-(alpha-D-ribosyl)-5,6-dimethylbenzimidazole → Adenosylcobalamin + GMP + H+  (cytoplasm)

5. Cobinamide adenyltransferase (CBIAT), EC 2.5.1.17
   ATP + Cobinamide + H+ ⇌ Adenosyl cobinamide + triphosphate(5-)  (cytoplasm)
   Genes: D491_RS0104720

6. adenosylcobinamide-phosphate synthase (ADCPS2), EC 6.3.1.10
   adenosyl-cobyric acid + D-1-Aminopropan-2-ol O-phosphate + ATP → Adenosyl cobinamide phosphate + ADP + H+ + phosphate  (cytoplasm)
   Genes: 1245027.3.1834.peg

7. Coenzyme B12 biosynthesis/Uroporphyrinogen III to Coenzyme B12 (COBB)
   2 ATP + 2 L-glutamine + 2 H2O + Hydrogenobyrinate → 2 ADP + 2 L-glutamate + 2 H+ + Hydrogenobyrinate a,c diamide + 2 phosphate  (cytoplasm)
   Genes: WP_026090448.1

8. Oxygen Independent coproporphyrinogen-III oxidase (CPPPGO2), EC 1.3.99.22
   2 S-Adenosyl-L-methionine + Coproporphyrinogen III → 2 CO2 + 2 5-Deoxyadenosine + 2 L-methionine + Protoporphyrinogen IX  (cytoplasm)
   Genes: D491_RS0113935

9. protoporphyrinogen oxidase (anaerobic) (PPPGO3), EC 1.3.3.4
   3 Fumarate + Protoporphyrinogen IX → Protoporphyrin + 3 Succinate  (cytoplasm)
   Genes: D491_RS0115550

10. cob(I)yrinic acid a,c-diamide adenosyltransferase (CYRDAAT), EC 2.5.1.17
   ATP + Cob(I)yrinate a,c diamide + H+ → Adenosyl cobyrinate diamide + triphosphate(5-)  (cytoplasm)
   Genes: 1245027.3.884_29.peg

11. alpha-ribazole 5-phosphate phosphatase (RZ5PP), EC 3.1.3.-
   N1-(5-Phospho-alpha-D-ribosyl)-5,6-dimethylbenzimidazole + H2O → phosphate + N1-(alpha-D-ribosyl)-5,6-dimethylbenzimidazole  (cytoplasm)

12. S adenosyl L methionine uroporphyrinogen III C methyltransferase (UPP3MT3)
   S-Adenosyl-L-methionine + Uroporphyrinogen III ⇌ S-Adenosyl-L-homocysteine + H+ + Precorrin 1  (cytoplasm)
   Genes: D491_RS0104020 or D491_RS0100250

13. S adenosyl L methionine precorrin 1 C methyltransferase (P1CM)
   S-Adenosyl-L-methionine + Precorrin 1 ⇌ S-Adenosyl-L-homocysteine + dihydrosirohydrochlorin  (cytoplasm)
   Genes: D491_RS0100250 or D491_RS0104020

14. sirohydrochlorin dehydrogenase (NAD) (SHCHD2), EC 1.3.1.76, 2.1.1.107
   dihydrosirohydrochlorin + NAD+ → H+ + NADH + sirohydrochlorin  (cytoplasm)
   Genes: 1245027.3.11_1_2.peg or 1245027.3.11_1_2.peg or 1245027.3.746_1_2.peg or 1245027.3.746_1_2.peg

15. sirohydrochlorin ferrochelatase (SHCHF), EC 2.1.1.107, 1.3.1.76, 4.99.1.4
   Fe2+ + sirohydrochlorin → 3 H+ + Siroheme  (cytoplasm)
   Genes: D491_RS0100250 or D491_RS0104020 or WP_017627873.1